One subsystem of akk_GCF_018847015.1 (Zhangjyfree/fast-mic-manuscript), a genome-scale metabolic model of an organism or community that the file does not name: 3 reactions and 2 genes.

1. Formate:tetrahydrofolate ligase (ADP-forming), EC 6.3.4.3
   ATP + Formate + Tetrahydrofolate -> Phosphate + ADP + 10-Formyltetrahydrofolate  (cytosol)
   Genes: NZ_CP072018_1_2018

2. 5,10-Methenyltetrahydrofolate 5-hydrolase(decyclizing), EC 3.5.4.9
   H2O + 5-10-Methenyltetrahydrofolate <-> H+ + 10-Formyltetrahydrofolate  (cytosol)
   Genes: NZ_CP072018_1_102

3. 5,10-methylenetetrahydrofolate:NADP+ oxidoreductase, EC 1.5.1.5
   NADP + 5-10-Methylenetetrahydrofolate <-> NADPH + 5-10-Methenyltetrahydrofolate  (cytosol)
   Genes: NZ_CP072018_1_102

Subsystem: reductive acetyl coenzyme A pathway I (homoacetogenic bacteria)